Nitrogen metabolism in Bordetella bronchiseptica 253
Subsystem of KBase model GCF_000318015.1, a genome-scale metabolic model of Bordetella bronchiseptica 253. It holds 3 reactions and 3 genes.
The model file names no subsystems; reactions are grouped by the subsystem or pathway that their identifiers have in BiGG, VMH, KEGG or MetaCyc, so a group may be only a fragment of its pathway.

1. carbonate hydro-lyase (carbon-dioxide-forming), EC 4.2.1.1
   H+ + H2CO3 <-> H2O + CO2  (cytosol)
   Genes: BN112_3007 and BN112_1982

2. nitric oxide, NAD(P)H2:oxygen oxidoreductase, EC 1.14.12.17
   NADH + 2 O2 + 2 NO <-> NAD + H+ + 2 Nitrate  (cytosol)
   Genes: BN112_0893

3. nitric oxide, NADPH2:oxygen oxidoreductase, EC 1.14.12.17
   NADPH + 2 O2 + 2 NO <-> NADP + H+ + 2 Nitrate  (cytosol)
   Genes: BN112_0893

Genes: BN112_3007, BN112_1982, BN112_0893